Reactions with no subsystem in Homo sapiens (part 95 of 108)
Subsystem of ecHuman-integrated (HanhanXioyoge/ECOMAP), a genome-scale metabolic model of Homo sapiens. It holds 26638 reactions and 2328 genes.

21673. MAR01068_EXP_21, EC 1.1.1.35, 1.3.3.6, 2.3.1.154, 2.3.1.16, 3.1.2.2, 4.2.1.17, 5.1.99.4, 6.2.1.-
   14,15-EET + ATP + CoA + 2 H2O + NAD+ + O2 => 12,13-epoxy-(6Z,9Z)-octadecadienoic acid + acetyl-CoA + AMP + H2O2 + NADH + PPi  (cytosol)
   Genes: ACSF3

21674. MAR01068_EXP_22, EC 1.1.1.35, 1.3.3.6, 2.3.1.154, 2.3.1.16, 3.1.2.2, 4.2.1.17, 5.1.99.4, 6.2.1.-
   14,15-EET + ATP + CoA + 2 H2O + NAD+ + O2 => 12,13-epoxy-(6Z,9Z)-octadecadienoic acid + acetyl-CoA + AMP + H2O2 + NADH + PPi  (cytosol)
   Genes: ACOT4

21675. MAR01068_EXP_23, EC 1.1.1.35, 1.3.3.6, 2.3.1.154, 2.3.1.16, 3.1.2.2, 4.2.1.17, 5.1.99.4, 6.2.1.-
   14,15-EET + ATP + CoA + 2 H2O + NAD+ + O2 => 12,13-epoxy-(6Z,9Z)-octadecadienoic acid + acetyl-CoA + AMP + H2O2 + NADH + PPi  (cytosol)
   Genes: ACOT1

21676. MAR01068_EXP_24, EC 1.1.1.35, 1.3.3.6, 2.3.1.154, 2.3.1.16, 3.1.2.2, 4.2.1.17, 5.1.99.4, 6.2.1.-
   14,15-EET + ATP + CoA + 2 H2O + NAD+ + O2 => 12,13-epoxy-(6Z,9Z)-octadecadienoic acid + acetyl-CoA + AMP + H2O2 + NADH + PPi  (cytosol)
   Genes: AMACR

21677. MAR01068_EXP_3, EC 1.1.1.35, 1.3.3.6, 2.3.1.154, 2.3.1.16, 3.1.2.2, 4.2.1.17, 5.1.99.4, 6.2.1.-
   14,15-EET + ATP + CoA + 2 H2O + NAD+ + O2 => 12,13-epoxy-(6Z,9Z)-octadecadienoic acid + acetyl-CoA + AMP + H2O2 + NADH + PPi  (cytosol)
   Genes: HADHA

21678. MAR01068_EXP_4, EC 1.1.1.35, 1.3.3.6, 2.3.1.154, 2.3.1.16, 3.1.2.2, 4.2.1.17, 5.1.99.4, 6.2.1.-
   14,15-EET + ATP + CoA + 2 H2O + NAD+ + O2 => 12,13-epoxy-(6Z,9Z)-octadecadienoic acid + acetyl-CoA + AMP + H2O2 + NADH + PPi  (cytosol)
   Genes: ACOX3

21679. MAR01068_EXP_5, EC 1.1.1.35, 1.3.3.6, 2.3.1.154, 2.3.1.16, 3.1.2.2, 4.2.1.17, 5.1.99.4, 6.2.1.-
   14,15-EET + ATP + CoA + 2 H2O + NAD+ + O2 => 12,13-epoxy-(6Z,9Z)-octadecadienoic acid + acetyl-CoA + AMP + H2O2 + NADH + PPi  (cytosol)
   Genes: ACOT7

21680. MAR01068_EXP_6, EC 1.1.1.35, 1.3.3.6, 2.3.1.154, 2.3.1.16, 3.1.2.2, 4.2.1.17, 5.1.99.4, 6.2.1.-
   14,15-EET + ATP + CoA + 2 H2O + NAD+ + O2 => 12,13-epoxy-(6Z,9Z)-octadecadienoic acid + acetyl-CoA + AMP + H2O2 + NADH + PPi  (cytosol)
   Genes: ACOT8

21681. MAR01068_EXP_7, EC 1.1.1.35, 1.3.3.6, 2.3.1.154, 2.3.1.16, 3.1.2.2, 4.2.1.17, 5.1.99.4, 6.2.1.-
   14,15-EET + ATP + CoA + 2 H2O + NAD+ + O2 => 12,13-epoxy-(6Z,9Z)-octadecadienoic acid + acetyl-CoA + AMP + H2O2 + NADH + PPi  (cytosol)
   Genes: ACOT2

21682. MAR01068_EXP_8, EC 1.1.1.35, 1.3.3.6, 2.3.1.154, 2.3.1.16, 3.1.2.2, 4.2.1.17, 5.1.99.4, 6.2.1.-
   14,15-EET + ATP + CoA + 2 H2O + NAD+ + O2 => 12,13-epoxy-(6Z,9Z)-octadecadienoic acid + acetyl-CoA + AMP + H2O2 + NADH + PPi  (cytosol)
   Genes: ECHS1

21683. MAR01068_EXP_9, EC 1.1.1.35, 1.3.3.6, 2.3.1.154, 2.3.1.16, 3.1.2.2, 4.2.1.17, 5.1.99.4, 6.2.1.-
   14,15-EET + ATP + CoA + 2 H2O + NAD+ + O2 => 12,13-epoxy-(6Z,9Z)-octadecadienoic acid + acetyl-CoA + AMP + H2O2 + NADH + PPi  (cytosol)
   Genes: SLC27A1

21684. MAR00954_EXP_10, EC 1.14.14.1
   arachidonate + H+ + NADPH + O2 => 14,15-EET + H2O + NADP+  (cytosol)
   Genes: CYP2C8

21685. MAR00954_EXP_11, EC 1.14.14.1
   arachidonate + H+ + NADPH + O2 => 14,15-EET + H2O + NADP+  (cytosol)
   Genes: CYP1A1

21686. MAR00954_EXP_12, EC 1.14.14.1
   arachidonate + H+ + NADPH + O2 => 14,15-EET + H2O + NADP+  (cytosol)
   Genes: CYP1A2

21687. MAR00954_EXP_13, EC 1.14.14.1
   arachidonate + H+ + NADPH + O2 => 14,15-EET + H2O + NADP+  (cytosol)
   Genes: CYP4B1

21688. MAR00954_EXP_14, EC 1.14.14.1
   arachidonate + H+ + NADPH + O2 => 14,15-EET + H2O + NADP+  (cytosol)
   Genes: CYP2U1

21689. MAR00954_EXP_15, EC 1.14.14.1
   arachidonate + H+ + NADPH + O2 => 14,15-EET + H2O + NADP+  (cytosol)
   Genes: CYP3A4

21690. MAR00954_EXP_16, EC 1.14.14.1
   arachidonate + H+ + NADPH + O2 => 14,15-EET + H2O + NADP+  (cytosol)
   Genes: CYP3A7

21691. MAR00954_EXP_17, EC 1.14.14.1
   arachidonate + H+ + NADPH + O2 => 14,15-EET + H2O + NADP+  (cytosol)
   Genes: CYP2C19

21692. MAR00954_EXP_18, EC 1.14.14.1
   arachidonate + H+ + NADPH + O2 => 14,15-EET + H2O + NADP+  (cytosol)
   Genes: CYP2S1

21693. MAR00954_EXP_19, EC 1.14.14.1
   arachidonate + H+ + NADPH + O2 => 14,15-EET + H2O + NADP+  (cytosol)
   Genes: CYP4F11

21694. MAR00954_EXP_2, EC 1.14.14.1
   arachidonate + H+ + NADPH + O2 => 14,15-EET + H2O + NADP+  (cytosol)
   Genes: CYP2D6

21695. MAR00954_EXP_20, EC 1.14.14.1
   arachidonate + H+ + NADPH + O2 => 14,15-EET + H2O + NADP+  (cytosol)
   Genes: CYP4Z1

21696. MAR00954_EXP_21, EC 1.14.14.1
   arachidonate + H+ + NADPH + O2 => 14,15-EET + H2O + NADP+  (cytosol)
   Genes: CYP4F12

21697. MAR00954_EXP_22, EC 1.14.14.1
   arachidonate + H+ + NADPH + O2 => 14,15-EET + H2O + NADP+  (cytosol)
   Genes: CYP4X1

21698. MAR00954_EXP_23, EC 1.14.14.1
   arachidonate + H+ + NADPH + O2 => 14,15-EET + H2O + NADP+  (cytosol)
   Genes: CYP4F8

21699. MAR00954_EXP_24, EC 1.14.14.1
   arachidonate + H+ + NADPH + O2 => 14,15-EET + H2O + NADP+  (cytosol)
   Genes: CYP2B6

21700. MAR00954_EXP_25, EC 1.14.14.1
   arachidonate + H+ + NADPH + O2 => 14,15-EET + H2O + NADP+  (cytosol)
   Genes: CYP2F1

21701. MAR00954_EXP_26, EC 1.14.14.1
   arachidonate + H+ + NADPH + O2 => 14,15-EET + H2O + NADP+  (cytosol)
   Genes: CYP2A13

21702. MAR00954_EXP_27, EC 1.14.14.1
   arachidonate + H+ + NADPH + O2 => 14,15-EET + H2O + NADP+  (cytosol)
   Genes: CYP2A7

21703. MAR00954_EXP_28, EC 1.14.14.1
   arachidonate + H+ + NADPH + O2 => 14,15-EET + H2O + NADP+  (cytosol)
   Genes: CYP2A6

21704. MAR00954_EXP_3, EC 1.14.14.1
   arachidonate + H+ + NADPH + O2 => 14,15-EET + H2O + NADP+  (cytosol)
   Genes: CYP3A5

21705. MAR00954_EXP_4, EC 1.14.14.1
   arachidonate + H+ + NADPH + O2 => 14,15-EET + H2O + NADP+  (cytosol)
   Genes: CYP2C18

21706. MAR00954_EXP_5, EC 1.14.14.1
   arachidonate + H+ + NADPH + O2 => 14,15-EET + H2O + NADP+  (cytosol)
   Genes: CYP2E1

21707. MAR00954_EXP_6, EC 1.14.14.1
   arachidonate + H+ + NADPH + O2 => 14,15-EET + H2O + NADP+  (cytosol)
   Genes: CYP2J2

21708. MAR00954_EXP_7, EC 1.14.14.1
   arachidonate + H+ + NADPH + O2 => 14,15-EET + H2O + NADP+  (cytosol)
   Genes: CYP19A1

21709. MAR00954_EXP_8, EC 1.14.14.1
   arachidonate + H+ + NADPH + O2 => 14,15-EET + H2O + NADP+  (cytosol)
   Genes: CYP1B1

21710. MAR00954_EXP_9, EC 1.14.14.1
   arachidonate + H+ + NADPH + O2 => 14,15-EET + H2O + NADP+  (cytosol)
   Genes: CYP2C9

21711. MAR00955_EXP_1, EC 1.14.14.1
   arachidonate + FADH2 + O2 => 14,15-EET + FAD + H2O  (cytosol)
   Genes: CYP3A43

21712. MAR00955_EXP_10, EC 1.14.14.1
   arachidonate + FADH2 + O2 => 14,15-EET + FAD + H2O  (cytosol)
   Genes: CYP2C8

21713. MAR00955_EXP_11, EC 1.14.14.1
   arachidonate + FADH2 + O2 => 14,15-EET + FAD + H2O  (cytosol)
   Genes: CYP1A1

21714. MAR00955_EXP_12, EC 1.14.14.1
   arachidonate + FADH2 + O2 => 14,15-EET + FAD + H2O  (cytosol)
   Genes: CYP1A2

21715. MAR00955_EXP_13, EC 1.14.14.1
   arachidonate + FADH2 + O2 => 14,15-EET + FAD + H2O  (cytosol)
   Genes: CYP4B1

21716. MAR00955_EXP_14, EC 1.14.14.1
   arachidonate + FADH2 + O2 => 14,15-EET + FAD + H2O  (cytosol)
   Genes: CYP2U1

21717. MAR00955_EXP_15, EC 1.14.14.1
   arachidonate + FADH2 + O2 => 14,15-EET + FAD + H2O  (cytosol)
   Genes: CYP3A4

21718. MAR00955_EXP_16, EC 1.14.14.1
   arachidonate + FADH2 + O2 => 14,15-EET + FAD + H2O  (cytosol)
   Genes: CYP3A7

21719. MAR00955_EXP_17, EC 1.14.14.1
   arachidonate + FADH2 + O2 => 14,15-EET + FAD + H2O  (cytosol)
   Genes: CYP2C19

21720. MAR00955_EXP_18, EC 1.14.14.1
   arachidonate + FADH2 + O2 => 14,15-EET + FAD + H2O  (cytosol)
   Genes: CYP2S1

21721. MAR00955_EXP_19, EC 1.14.14.1
   arachidonate + FADH2 + O2 => 14,15-EET + FAD + H2O  (cytosol)
   Genes: CYP4F11

21722. MAR00955_EXP_2, EC 1.14.14.1
   arachidonate + FADH2 + O2 => 14,15-EET + FAD + H2O  (cytosol)
   Genes: CYP2D6

21723. MAR00955_EXP_20, EC 1.14.14.1
   arachidonate + FADH2 + O2 => 14,15-EET + FAD + H2O  (cytosol)
   Genes: CYP4Z1

21724. MAR00955_EXP_21, EC 1.14.14.1
   arachidonate + FADH2 + O2 => 14,15-EET + FAD + H2O  (cytosol)
   Genes: CYP4F12

21725. MAR00955_EXP_22, EC 1.14.14.1
   arachidonate + FADH2 + O2 => 14,15-EET + FAD + H2O  (cytosol)
   Genes: CYP4X1

21726. MAR00955_EXP_23, EC 1.14.14.1
   arachidonate + FADH2 + O2 => 14,15-EET + FAD + H2O  (cytosol)
   Genes: CYP4F8

21727. MAR00955_EXP_24, EC 1.14.14.1
   arachidonate + FADH2 + O2 => 14,15-EET + FAD + H2O  (cytosol)
   Genes: CYP2B6

21728. MAR00955_EXP_25, EC 1.14.14.1
   arachidonate + FADH2 + O2 => 14,15-EET + FAD + H2O  (cytosol)
   Genes: CYP2F1

21729. MAR00955_EXP_26, EC 1.14.14.1
   arachidonate + FADH2 + O2 => 14,15-EET + FAD + H2O  (cytosol)
   Genes: CYP2A13

21730. MAR00955_EXP_27, EC 1.14.14.1
   arachidonate + FADH2 + O2 => 14,15-EET + FAD + H2O  (cytosol)
   Genes: CYP2A7

21731. MAR00955_EXP_28, EC 1.14.14.1
   arachidonate + FADH2 + O2 => 14,15-EET + FAD + H2O  (cytosol)
   Genes: CYP2A6

21732. MAR00955_EXP_3, EC 1.14.14.1
   arachidonate + FADH2 + O2 => 14,15-EET + FAD + H2O  (cytosol)
   Genes: CYP3A5

21733. MAR00955_EXP_4, EC 1.14.14.1
   arachidonate + FADH2 + O2 => 14,15-EET + FAD + H2O  (cytosol)
   Genes: CYP2C18

21734. MAR00955_EXP_5, EC 1.14.14.1
   arachidonate + FADH2 + O2 => 14,15-EET + FAD + H2O  (cytosol)
   Genes: CYP2E1

21735. MAR00955_EXP_6, EC 1.14.14.1
   arachidonate + FADH2 + O2 => 14,15-EET + FAD + H2O  (cytosol)
   Genes: CYP2J2

21736. MAR00955_EXP_7, EC 1.14.14.1
   arachidonate + FADH2 + O2 => 14,15-EET + FAD + H2O  (cytosol)
   Genes: CYP19A1

21737. MAR00955_EXP_8, EC 1.14.14.1
   arachidonate + FADH2 + O2 => 14,15-EET + FAD + H2O  (cytosol)
   Genes: CYP1B1

21738. MAR00955_EXP_9, EC 1.14.14.1
   arachidonate + FADH2 + O2 => 14,15-EET + FAD + H2O  (cytosol)
   Genes: CYP2C9

21739. Arachidonate:oxygen 5-oxidoreductase, EC 1.13.11.34
   arachidonate + O2 => 5(S)-HPETE  (cytosol)
   Genes: ALOX5

21740. arachidonate:oxygen 5-oxidoreductase, EC 1.13.11.34
   5(S)-HPETE => H2O + leukotriene A4  (cytosol)
   Genes: ALOX5

21741. arachidonate:oxygen 15-oxidoreductase, EC 1.13.11.33
   arachidonate + O2 => 15(S)-HPETE  (cytosol)
   Genes: ALOX15

21742. arachidonate:oxygen 15-oxidoreductase, EC 1.13.11.33
   arachidonate + O2 => 15(S)-HPETE  (cytosol)
   Genes: ALOX15B

21743. MAR00995_EXP_1, EC 1.14.99.1
   arachidonate + H+ + NADPH + O2 => 15(R)-HETE + H2O + NADP+  (cytosol)
   Genes: PTGS2

21744. MAR00998, EC 1.13.11.34
   15(R)-HETE + O2 => (5S,6S)-epoxy-(15R)-hydroxy-ETE + H2O  (cytosol)
   Genes: ALOX5

21745. MAR01002_EXP_1, EC 3.3.2.9, 3.3.2.10
   (5S,6S)-epoxy-(15R)-hydroxy-ETE + H2O => 15-epi-lipoxin A4  (cytosol)
   Genes: EPHX2

21746. (reversible), EC 3.3.2.9, 3.3.2.10
   15-epi-lipoxin A4 => (5S,6S)-epoxy-(15R)-hydroxy-ETE + H2O  (cytosol)
   Genes: EPHX2

21747. MAR01002_EXP_2, EC 3.3.2.9, 3.3.2.10
   (5S,6S)-epoxy-(15R)-hydroxy-ETE + H2O => 15-epi-lipoxin A4  (cytosol)
   Genes: EPHX1

21748. (reversible), EC 3.3.2.9, 3.3.2.10
   15-epi-lipoxin A4 => (5S,6S)-epoxy-(15R)-hydroxy-ETE + H2O  (cytosol)
   Genes: EPHX1

21749. MAR01006_EXP_1, EC 3.3.2.9, 3.3.2.10
   (5S,6S)-epoxy-(15R)-hydroxy-ETE + H2O => 15-epi-lipoxin B4  (cytosol)
   Genes: EPHX2

21750. (reversible), EC 3.3.2.9, 3.3.2.10
   15-epi-lipoxin B4 => (5S,6S)-epoxy-(15R)-hydroxy-ETE + H2O  (cytosol)
   Genes: EPHX2

21751. MAR01006_EXP_2, EC 3.3.2.9, 3.3.2.10
   (5S,6S)-epoxy-(15R)-hydroxy-ETE + H2O => 15-epi-lipoxin B4  (cytosol)
   Genes: EPHX1

21752. (reversible), EC 3.3.2.9, 3.3.2.10
   15-epi-lipoxin B4 => (5S,6S)-epoxy-(15R)-hydroxy-ETE + H2O  (cytosol)
   Genes: EPHX1

21753. MAR00995_EXP_2, EC 1.14.99.1
   arachidonate + H+ + NADPH + O2 => 15(R)-HETE + H2O + NADP+  (cytosol)
   Genes: PTGS1

21754. arachidonate:oxygen 12-oxidoreductase, EC 1.13.11.31
   arachidonate + O2 => 12(S)-HPETE  (cytosol)
   Genes: ALOX12

21755. 12-HPETE hydroxymutase, EC 5.4.4.-
   12(S)-HPETE => hepoxilin B3  (cytosol)

21756. 12-HPETE hydroxymutase (reversible), EC 5.4.4.-
   hepoxilin B3 => 12(S)-HPETE  (cytosol)

21757. 12-HPETE hydroxymutase, EC 1.11.1.9
   12(S)-HPETE => hepoxilin A3  (cytosol)
   Genes: GPX7

21758. 12-HPETE hydroxymutase (reversible), EC 1.11.1.9
   hepoxilin A3 => 12(S)-HPETE  (cytosol)
   Genes: GPX7

21759. 12-HPETE hydroxymutase, EC 1.11.1.9
   12(S)-HPETE => hepoxilin A3  (cytosol)
   Genes: PRDX6

21760. 12-HPETE hydroxymutase (reversible), EC 1.11.1.9
   hepoxilin A3 => 12(S)-HPETE  (cytosol)
   Genes: PRDX6

21761. 12-HPETE hydroxymutase, EC 1.11.1.9
   12(S)-HPETE => hepoxilin A3  (cytosol)
   Genes: GPX8

21762. 12-HPETE hydroxymutase (reversible), EC 1.11.1.9
   hepoxilin A3 => 12(S)-HPETE  (cytosol)
   Genes: GPX8

21763. 12-HPETE hydroxymutase, EC 1.11.1.9
   12(S)-HPETE => hepoxilin A3  (cytosol)
   Genes: GPX4

21764. 12-HPETE hydroxymutase (reversible), EC 1.11.1.9
   hepoxilin A3 => 12(S)-HPETE  (cytosol)
   Genes: GPX4

21765. 12-HPETE hydroxymutase, EC 1.11.1.9
   12(S)-HPETE => hepoxilin A3  (cytosol)
   Genes: GPX2

21766. 12-HPETE hydroxymutase (reversible), EC 1.11.1.9
   hepoxilin A3 => 12(S)-HPETE  (cytosol)
   Genes: GPX2

21767. 12-HPETE hydroxymutase, EC 1.11.1.9
   12(S)-HPETE => hepoxilin A3  (cytosol)
   Genes: GPX6

21768. 12-HPETE hydroxymutase (reversible), EC 1.11.1.9
   hepoxilin A3 => 12(S)-HPETE  (cytosol)
   Genes: GPX6

21769. 12-HPETE hydroxymutase, EC 1.11.1.9
   12(S)-HPETE => hepoxilin A3  (cytosol)
   Genes: GPX3

21770. 12-HPETE hydroxymutase (reversible), EC 1.11.1.9
   hepoxilin A3 => 12(S)-HPETE  (cytosol)
   Genes: GPX3

21771. 12-HPETE hydroxymutase, EC 1.11.1.9
   12(S)-HPETE => hepoxilin A3  (cytosol)
   Genes: GPX5

21772. 12-HPETE hydroxymutase (reversible), EC 1.11.1.9
   hepoxilin A3 => 12(S)-HPETE  (cytosol)
   Genes: GPX5

21773. 12-HPETE hydroxymutase, EC 1.11.1.9
   12(S)-HPETE => hepoxilin A3  (cytosol)
   Genes: GPX1

21774. 12-HPETE hydroxymutase (reversible), EC 1.11.1.9
   hepoxilin A3 => 12(S)-HPETE  (cytosol)
   Genes: GPX1

21775. MAR01055_EXP_1, EC 3.3.2.9, 3.3.2.10
   H2O + hepoxilin A3 => trioxilin A3  (cytosol)
   Genes: EPHX2

21776. (reversible), EC 3.3.2.9, 3.3.2.10
   trioxilin A3 => H2O + hepoxilin A3  (cytosol)
   Genes: EPHX2

21777. MAR01055_EXP_2, EC 3.3.2.9, 3.3.2.10
   H2O + hepoxilin A3 => trioxilin A3  (cytosol)
   Genes: EPHX1

21778. (reversible), EC 3.3.2.9, 3.3.2.10
   trioxilin A3 => H2O + hepoxilin A3  (cytosol)
   Genes: EPHX1

21779. MAR01059_EXP_1, EC 1.14.13.30
   H+ + hepoxilin A3 + NADPH + O2 => 20-OH-hepoxilin A3 + H2O + NADP+  (cytosol)
   Genes: CYP4F11

21780. MAR01059_EXP_2, EC 1.14.13.30
   H+ + hepoxilin A3 + NADPH + O2 => 20-OH-hepoxilin A3 + H2O + NADP+  (cytosol)
   Genes: CYP4F22

21781. MAR01059_EXP_3, EC 1.14.13.30
   H+ + hepoxilin A3 + NADPH + O2 => 20-OH-hepoxilin A3 + H2O + NADP+  (cytosol)
   Genes: CYP4F2

21782. MAR01059_EXP_4, EC 1.14.13.30
   H+ + hepoxilin A3 + NADPH + O2 => 20-OH-hepoxilin A3 + H2O + NADP+  (cytosol)
   Genes: CYP4F8

21783. MAR01059_EXP_5, EC 1.14.13.30
   H+ + hepoxilin A3 + NADPH + O2 => 20-OH-hepoxilin A3 + H2O + NADP+  (cytosol)
   Genes: CYP4F3

21784. Hepoxilin B3 hydrolase
   H2O + hepoxilin B3 => trioxilin B3  (cytosol)

21785. Hepoxilin B3 hydrolase (reversible)
   trioxilin B3 => H2O + hepoxilin B3  (cytosol)

21786. Arachidonate:oxygen 8-oxidoreductase, EC 1.13.11.31
   arachidonate + O2 => 8(S)-HPETE  (cytosol)
   Genes: ALOX12

21787. Arachidonate: oxygen 11-oxidoreductase, EC 1.13.11.31
   arachidonate + O2 => (11R)-HPETE  (cytosol)
   Genes: ALOX12

21788. MAR01091_EXP_1, EC 2.3.1.-
   CoA + H+ + N-acetyl-LTE4 => acetyl-CoA + leukotriene E4  (nucleus)
   Genes: ZDHHC6

21789. (reversible), EC 2.3.1.-
   acetyl-CoA + leukotriene E4 => CoA + H+ + N-acetyl-LTE4  (nucleus)
   Genes: ZDHHC6

21790. MAR01091_EXP_10, EC 2.3.1.-
   CoA + H+ + N-acetyl-LTE4 => acetyl-CoA + leukotriene E4  (nucleus)
   Genes: ZDHHC15

21791. (reversible), EC 2.3.1.-
   acetyl-CoA + leukotriene E4 => CoA + H+ + N-acetyl-LTE4  (nucleus)
   Genes: ZDHHC15

21792. MAR01091_EXP_11, EC 2.3.1.-
   CoA + H+ + N-acetyl-LTE4 => acetyl-CoA + leukotriene E4  (nucleus)
   Genes: PLA2G15

21793. (reversible), EC 2.3.1.-
   acetyl-CoA + leukotriene E4 => CoA + H+ + N-acetyl-LTE4  (nucleus)
   Genes: PLA2G15

21794. MAR01091_EXP_12, EC 2.3.1.-
   CoA + H+ + N-acetyl-LTE4 => acetyl-CoA + leukotriene E4  (nucleus)
   Genes: ZDHHC2

21795. (reversible), EC 2.3.1.-
   acetyl-CoA + leukotriene E4 => CoA + H+ + N-acetyl-LTE4  (nucleus)
   Genes: ZDHHC2

21796. MAR01091_EXP_13, EC 2.3.1.-
   CoA + H+ + N-acetyl-LTE4 => acetyl-CoA + leukotriene E4  (nucleus)
   Genes: YKT6

21797. (reversible), EC 2.3.1.-
   acetyl-CoA + leukotriene E4 => CoA + H+ + N-acetyl-LTE4  (nucleus)
   Genes: YKT6

21798. MAR01091_EXP_14, EC 2.3.1.-
   CoA + H+ + N-acetyl-LTE4 => acetyl-CoA + leukotriene E4  (nucleus)
   Genes: NAT9

21799. (reversible), EC 2.3.1.-
   acetyl-CoA + leukotriene E4 => CoA + H+ + N-acetyl-LTE4  (nucleus)
   Genes: NAT9

21800. MAR01091_EXP_15, EC 2.3.1.-
   CoA + H+ + N-acetyl-LTE4 => acetyl-CoA + leukotriene E4  (nucleus)
   Genes: NAA40

21801. (reversible), EC 2.3.1.-
   acetyl-CoA + leukotriene E4 => CoA + H+ + N-acetyl-LTE4  (nucleus)
   Genes: NAA40

21802. MAR01091_EXP_16, EC 2.3.1.-
   CoA + H+ + N-acetyl-LTE4 => acetyl-CoA + leukotriene E4  (nucleus)
   Genes: LPCAT3

21803. (reversible), EC 2.3.1.-
   acetyl-CoA + leukotriene E4 => CoA + H+ + N-acetyl-LTE4  (nucleus)
   Genes: LPCAT3

21804. MAR01091_EXP_17, EC 2.3.1.-
   CoA + H+ + N-acetyl-LTE4 => acetyl-CoA + leukotriene E4  (nucleus)
   Genes: NAA50

21805. (reversible), EC 2.3.1.-
   acetyl-CoA + leukotriene E4 => CoA + H+ + N-acetyl-LTE4  (nucleus)
   Genes: NAA50

21806. MAR01091_EXP_18, EC 2.3.1.-
   CoA + H+ + N-acetyl-LTE4 => acetyl-CoA + leukotriene E4  (nucleus)
   Genes: NAA60

21807. (reversible), EC 2.3.1.-
   acetyl-CoA + leukotriene E4 => CoA + H+ + N-acetyl-LTE4  (nucleus)
   Genes: NAA60

21808. MAR01091_EXP_19, EC 2.3.1.-
   CoA + H+ + N-acetyl-LTE4 => acetyl-CoA + leukotriene E4  (nucleus)
   Genes: LPGAT1

21809. (reversible), EC 2.3.1.-
   acetyl-CoA + leukotriene E4 => CoA + H+ + N-acetyl-LTE4  (nucleus)
   Genes: LPGAT1

21810. MAR01091_EXP_2, EC 2.3.1.-
   CoA + H+ + N-acetyl-LTE4 => acetyl-CoA + leukotriene E4  (nucleus)
   Genes: HHAT

21811. (reversible), EC 2.3.1.-
   acetyl-CoA + leukotriene E4 => CoA + H+ + N-acetyl-LTE4  (nucleus)
   Genes: HHAT

21812. MAR01091_EXP_20, EC 2.3.1.-
   CoA + H+ + N-acetyl-LTE4 => acetyl-CoA + leukotriene E4  (nucleus)
   Genes: MBOAT7

21813. (reversible), EC 2.3.1.-
   acetyl-CoA + leukotriene E4 => CoA + H+ + N-acetyl-LTE4  (nucleus)
   Genes: MBOAT7

21814. MAR01091_EXP_21, EC 2.3.1.-
   CoA + H+ + N-acetyl-LTE4 => acetyl-CoA + leukotriene E4  (nucleus)
   Genes: PLAAT2

21815. (reversible), EC 2.3.1.-
   acetyl-CoA + leukotriene E4 => CoA + H+ + N-acetyl-LTE4  (nucleus)
   Genes: PLAAT2

21816. MAR01091_EXP_22, EC 2.3.1.-
   CoA + H+ + N-acetyl-LTE4 => acetyl-CoA + leukotriene E4  (nucleus)
   Genes: NAT10

21817. (reversible), EC 2.3.1.-
   acetyl-CoA + leukotriene E4 => CoA + H+ + N-acetyl-LTE4  (nucleus)
   Genes: NAT10

21818. MAR01091_EXP_23, EC 2.3.1.-
   CoA + H+ + N-acetyl-LTE4 => acetyl-CoA + leukotriene E4  (nucleus)
   Genes: ZDHHC4

21819. (reversible), EC 2.3.1.-
   acetyl-CoA + leukotriene E4 => CoA + H+ + N-acetyl-LTE4  (nucleus)
   Genes: ZDHHC4

21820. MAR01091_EXP_24, EC 2.3.1.-
   CoA + H+ + N-acetyl-LTE4 => acetyl-CoA + leukotriene E4  (nucleus)
   Genes: ESCO1

21821. (reversible), EC 2.3.1.-
   acetyl-CoA + leukotriene E4 => CoA + H+ + N-acetyl-LTE4  (nucleus)
   Genes: ESCO1

21822. MAR01091_EXP_25, EC 2.3.1.-
   CoA + H+ + N-acetyl-LTE4 => acetyl-CoA + leukotriene E4  (nucleus)
   Genes: MBOAT2

21823. (reversible), EC 2.3.1.-
   acetyl-CoA + leukotriene E4 => CoA + H+ + N-acetyl-LTE4  (nucleus)
   Genes: MBOAT2

21824. MAR01091_EXP_26, EC 2.3.1.-
   CoA + H+ + N-acetyl-LTE4 => acetyl-CoA + leukotriene E4  (nucleus)
   Genes: NAT8

21825. (reversible), EC 2.3.1.-
   acetyl-CoA + leukotriene E4 => CoA + H+ + N-acetyl-LTE4  (nucleus)
   Genes: NAT8

21826. MAR01091_EXP_27, EC 2.3.1.-
   CoA + H+ + N-acetyl-LTE4 => acetyl-CoA + leukotriene E4  (nucleus)
   Genes: LPCAT1

21827. (reversible), EC 2.3.1.-
   acetyl-CoA + leukotriene E4 => CoA + H+ + N-acetyl-LTE4  (nucleus)
   Genes: LPCAT1

21828. MAR01091_EXP_28, EC 2.3.1.-
   CoA + H+ + N-acetyl-LTE4 => acetyl-CoA + leukotriene E4  (nucleus)
   Genes: ZDHHC7

21829. (reversible), EC 2.3.1.-
   acetyl-CoA + leukotriene E4 => CoA + H+ + N-acetyl-LTE4  (nucleus)
   Genes: ZDHHC7

21830. MAR01091_EXP_29, EC 2.3.1.-
   CoA + H+ + N-acetyl-LTE4 => acetyl-CoA + leukotriene E4  (nucleus)
   Genes: ZDHHC5

21831. (reversible), EC 2.3.1.-
   acetyl-CoA + leukotriene E4 => CoA + H+ + N-acetyl-LTE4  (nucleus)
   Genes: ZDHHC5

21832. MAR01091_EXP_3, EC 2.3.1.-
   CoA + H+ + N-acetyl-LTE4 => acetyl-CoA + leukotriene E4  (nucleus)
   Genes: LPCAT2

21833. (reversible), EC 2.3.1.-
   acetyl-CoA + leukotriene E4 => CoA + H+ + N-acetyl-LTE4  (nucleus)
   Genes: LPCAT2

21834. MAR01091_EXP_30, EC 2.3.1.-
   CoA + H+ + N-acetyl-LTE4 => acetyl-CoA + leukotriene E4  (nucleus)
   Genes: ZDHHC1

21835. (reversible), EC 2.3.1.-
   acetyl-CoA + leukotriene E4 => CoA + H+ + N-acetyl-LTE4  (nucleus)
   Genes: ZDHHC1

21836. MAR01091_EXP_31, EC 2.3.1.-
   CoA + H+ + N-acetyl-LTE4 => acetyl-CoA + leukotriene E4  (nucleus)
   Genes: ZDHHC12

21837. (reversible), EC 2.3.1.-
   acetyl-CoA + leukotriene E4 => CoA + H+ + N-acetyl-LTE4  (nucleus)
   Genes: ZDHHC12

21838. MAR01091_EXP_32, EC 2.3.1.-
   CoA + H+ + N-acetyl-LTE4 => acetyl-CoA + leukotriene E4  (nucleus)
   Genes: ZDHHC3

21839. (reversible), EC 2.3.1.-
   acetyl-CoA + leukotriene E4 => CoA + H+ + N-acetyl-LTE4  (nucleus)
   Genes: ZDHHC3

21840. MAR01091_EXP_33, EC 2.3.1.-
   CoA + H+ + N-acetyl-LTE4 => acetyl-CoA + leukotriene E4  (nucleus)
   Genes: ZDHHC19

21841. (reversible), EC 2.3.1.-
   acetyl-CoA + leukotriene E4 => CoA + H+ + N-acetyl-LTE4  (nucleus)
   Genes: ZDHHC19

21842. MAR01091_EXP_34, EC 2.3.1.-
   CoA + H+ + N-acetyl-LTE4 => acetyl-CoA + leukotriene E4  (nucleus)
   Genes: NAT16

21843. (reversible), EC 2.3.1.-
   acetyl-CoA + leukotriene E4 => CoA + H+ + N-acetyl-LTE4  (nucleus)
   Genes: NAT16

21844. MAR01091_EXP_35, EC 2.3.1.-
   CoA + H+ + N-acetyl-LTE4 => acetyl-CoA + leukotriene E4  (nucleus)
   Genes: ZDHHC16

21845. (reversible), EC 2.3.1.-
   acetyl-CoA + leukotriene E4 => CoA + H+ + N-acetyl-LTE4  (nucleus)
   Genes: ZDHHC16

21846. MAR01091_EXP_36, EC 2.3.1.-
   CoA + H+ + N-acetyl-LTE4 => acetyl-CoA + leukotriene E4  (nucleus)
   Genes: ESCO2

21847. (reversible), EC 2.3.1.-
   acetyl-CoA + leukotriene E4 => CoA + H+ + N-acetyl-LTE4  (nucleus)
   Genes: ESCO2

21848. MAR01091_EXP_37, EC 2.3.1.-
   CoA + H+ + N-acetyl-LTE4 => acetyl-CoA + leukotriene E4  (nucleus)
   Genes: MBOAT1

21849. (reversible), EC 2.3.1.-
   acetyl-CoA + leukotriene E4 => CoA + H+ + N-acetyl-LTE4  (nucleus)
   Genes: MBOAT1

21850. MAR01091_EXP_38, EC 2.3.1.-
   CoA + H+ + N-acetyl-LTE4 => acetyl-CoA + leukotriene E4  (nucleus)
   Genes: LCLAT1

21851. (reversible), EC 2.3.1.-
   acetyl-CoA + leukotriene E4 => CoA + H+ + N-acetyl-LTE4  (nucleus)
   Genes: LCLAT1

21852. MAR01091_EXP_39, EC 2.3.1.-
   CoA + H+ + N-acetyl-LTE4 => acetyl-CoA + leukotriene E4  (nucleus)
   Genes: NAA20

21853. (reversible), EC 2.3.1.-
   acetyl-CoA + leukotriene E4 => CoA + H+ + N-acetyl-LTE4  (nucleus)
   Genes: NAA20

21854. MAR01091_EXP_4, EC 2.3.1.-
   CoA + H+ + N-acetyl-LTE4 => acetyl-CoA + leukotriene E4  (nucleus)
   Genes: NAT14

21855. (reversible), EC 2.3.1.-
   acetyl-CoA + leukotriene E4 => CoA + H+ + N-acetyl-LTE4  (nucleus)
   Genes: NAT14

21856. MAR01091_EXP_40, EC 2.3.1.-
   CoA + H+ + N-acetyl-LTE4 => acetyl-CoA + leukotriene E4  (nucleus)
   Genes: ZDHHC24

21857. (reversible), EC 2.3.1.-
   acetyl-CoA + leukotriene E4 => CoA + H+ + N-acetyl-LTE4  (nucleus)
   Genes: ZDHHC24

21858. MAR01091_EXP_41, EC 2.3.1.-
   CoA + H+ + N-acetyl-LTE4 => acetyl-CoA + leukotriene E4  (nucleus)
   Genes: ZDHHC14

21859. (reversible), EC 2.3.1.-
   acetyl-CoA + leukotriene E4 => CoA + H+ + N-acetyl-LTE4  (nucleus)
   Genes: ZDHHC14

21860. MAR01091_EXP_42, EC 2.3.1.-
   CoA + H+ + N-acetyl-LTE4 => acetyl-CoA + leukotriene E4  (nucleus)
   Genes: ZDHHC21

21861. (reversible), EC 2.3.1.-
   acetyl-CoA + leukotriene E4 => CoA + H+ + N-acetyl-LTE4  (nucleus)
   Genes: ZDHHC21

21862. MAR01091_EXP_43, EC 2.3.1.-
   CoA + H+ + N-acetyl-LTE4 => acetyl-CoA + leukotriene E4  (nucleus)
   Genes: LPCAT4

21863. (reversible), EC 2.3.1.-
   acetyl-CoA + leukotriene E4 => CoA + H+ + N-acetyl-LTE4  (nucleus)
   Genes: LPCAT4

21864. MAR01091_EXP_44, EC 2.3.1.-
   CoA + H+ + N-acetyl-LTE4 => acetyl-CoA + leukotriene E4  (nucleus)
   Genes: ZDHHC13

21865. (reversible), EC 2.3.1.-
   acetyl-CoA + leukotriene E4 => CoA + H+ + N-acetyl-LTE4  (nucleus)
   Genes: ZDHHC13

21866. MAR01091_EXP_45, EC 2.3.1.-
   CoA + H+ + N-acetyl-LTE4 => acetyl-CoA + leukotriene E4  (nucleus)
   Genes: ZDHHC22

21867. (reversible), EC 2.3.1.-
   acetyl-CoA + leukotriene E4 => CoA + H+ + N-acetyl-LTE4  (nucleus)
   Genes: ZDHHC22

21868. MAR01091_EXP_46, EC 2.3.1.-
   CoA + H+ + N-acetyl-LTE4 => acetyl-CoA + leukotriene E4  (nucleus)
   Genes: MBOAT4

21869. (reversible), EC 2.3.1.-
   acetyl-CoA + leukotriene E4 => CoA + H+ + N-acetyl-LTE4  (nucleus)
   Genes: MBOAT4

21870. MAR01091_EXP_47, EC 2.3.1.-
   CoA + H+ + N-acetyl-LTE4 => acetyl-CoA + leukotriene E4  (nucleus)
   Genes: ZDHHC20

21871. (reversible), EC 2.3.1.-
   acetyl-CoA + leukotriene E4 => CoA + H+ + N-acetyl-LTE4  (nucleus)
   Genes: ZDHHC20

21872. MAR01091_EXP_48, EC 2.3.1.-
   CoA + H+ + N-acetyl-LTE4 => acetyl-CoA + leukotriene E4  (nucleus)
   Genes: DGAT2L6

21873. (reversible), EC 2.3.1.-
   acetyl-CoA + leukotriene E4 => CoA + H+ + N-acetyl-LTE4  (nucleus)
   Genes: DGAT2L6

21874. MAR01091_EXP_49, EC 2.3.1.-
   CoA + H+ + N-acetyl-LTE4 => acetyl-CoA + leukotriene E4  (nucleus)
   Genes: ZDHHC23

21875. (reversible), EC 2.3.1.-
   acetyl-CoA + leukotriene E4 => CoA + H+ + N-acetyl-LTE4  (nucleus)
   Genes: ZDHHC23

21876. MAR01091_EXP_5, EC 2.3.1.-
   CoA + H+ + N-acetyl-LTE4 => acetyl-CoA + leukotriene E4  (nucleus)
   Genes: SH3GLB1

21877. (reversible), EC 2.3.1.-
   acetyl-CoA + leukotriene E4 => CoA + H+ + N-acetyl-LTE4  (nucleus)
   Genes: SH3GLB1

21878. MAR01091_EXP_50, EC 2.3.1.-
   CoA + H+ + N-acetyl-LTE4 => acetyl-CoA + leukotriene E4  (nucleus)
   Genes: SATL1

21879. (reversible), EC 2.3.1.-
   acetyl-CoA + leukotriene E4 => CoA + H+ + N-acetyl-LTE4  (nucleus)
   Genes: SATL1

21880. MAR01091_EXP_51, EC 2.3.1.-
   CoA + H+ + N-acetyl-LTE4 => acetyl-CoA + leukotriene E4  (nucleus)
   Genes: ZDHHC17

21881. (reversible), EC 2.3.1.-
   acetyl-CoA + leukotriene E4 => CoA + H+ + N-acetyl-LTE4  (nucleus)
   Genes: ZDHHC17

21882. MAR01091_EXP_52, EC 2.3.1.-
   CoA + H+ + N-acetyl-LTE4 => acetyl-CoA + leukotriene E4  (nucleus)
   Genes: ZDHHC9

21883. (reversible), EC 2.3.1.-
   acetyl-CoA + leukotriene E4 => CoA + H+ + N-acetyl-LTE4  (nucleus)
   Genes: ZDHHC9

21884. MAR01091_EXP_53, EC 2.3.1.-
   CoA + H+ + N-acetyl-LTE4 => acetyl-CoA + leukotriene E4  (nucleus)
   Genes: ZDHHC11

21885. (reversible), EC 2.3.1.-
   acetyl-CoA + leukotriene E4 => CoA + H+ + N-acetyl-LTE4  (nucleus)
   Genes: ZDHHC11

21886. MAR01091_EXP_54, EC 2.3.1.-
   CoA + H+ + N-acetyl-LTE4 => acetyl-CoA + leukotriene E4  (nucleus)
   Genes: GLYATL3

21887. (reversible), EC 2.3.1.-
   acetyl-CoA + leukotriene E4 => CoA + H+ + N-acetyl-LTE4  (nucleus)
   Genes: GLYATL3

21888. MAR01091_EXP_55, EC 2.3.1.-
   CoA + H+ + N-acetyl-LTE4 => acetyl-CoA + leukotriene E4  (nucleus)
   Genes: ZDHHC18

21889. (reversible), EC 2.3.1.-
   acetyl-CoA + leukotriene E4 => CoA + H+ + N-acetyl-LTE4  (nucleus)
   Genes: ZDHHC18

21890. MAR01091_EXP_56, EC 2.3.1.-
   CoA + H+ + N-acetyl-LTE4 => acetyl-CoA + leukotriene E4  (nucleus)
   Genes: ZDHHC11B

21891. (reversible), EC 2.3.1.-
   acetyl-CoA + leukotriene E4 => CoA + H+ + N-acetyl-LTE4  (nucleus)
   Genes: ZDHHC11B

21892. MAR01091_EXP_57, EC 2.3.1.-
   CoA + H+ + N-acetyl-LTE4 => acetyl-CoA + leukotriene E4  (nucleus)
   Genes: NAA80

21893. (reversible), EC 2.3.1.-
   acetyl-CoA + leukotriene E4 => CoA + H+ + N-acetyl-LTE4  (nucleus)
   Genes: NAA80

21894. MAR01091_EXP_6, EC 2.3.1.-
   CoA + H+ + N-acetyl-LTE4 => acetyl-CoA + leukotriene E4  (nucleus)
   Genes: ZDHHC8

21895. (reversible), EC 2.3.1.-
   acetyl-CoA + leukotriene E4 => CoA + H+ + N-acetyl-LTE4  (nucleus)
   Genes: ZDHHC8

21896. MAR01091_EXP_7, EC 2.3.1.-
   CoA + H+ + N-acetyl-LTE4 => acetyl-CoA + leukotriene E4  (nucleus)
   Genes: PNPLA3

21897. (reversible), EC 2.3.1.-
   acetyl-CoA + leukotriene E4 => CoA + H+ + N-acetyl-LTE4  (nucleus)
   Genes: PNPLA3

21898. MAR01091_EXP_8, EC 2.3.1.-
   CoA + H+ + N-acetyl-LTE4 => acetyl-CoA + leukotriene E4  (nucleus)
   Genes: NAA10

21899. (reversible), EC 2.3.1.-
   acetyl-CoA + leukotriene E4 => CoA + H+ + N-acetyl-LTE4  (nucleus)
   Genes: NAA10

21900. MAR01091_EXP_9, EC 2.3.1.-
   CoA + H+ + N-acetyl-LTE4 => acetyl-CoA + leukotriene E4  (nucleus)
   Genes: PORCN

21901. (reversible), EC 2.3.1.-
   acetyl-CoA + leukotriene E4 => CoA + H+ + N-acetyl-LTE4  (nucleus)
   Genes: PORCN

21902. Acetyl-CoA:choline O-acetyltransferase (reversible), EC 2.3.1.6
   acetyl-CoA + choline => acetylcholine + CoA  (nucleus)
   Genes: CHAT

21903. Acetyl-CoA:choline O-acetyltransferase, EC 2.3.1.6
   acetylcholine + CoA => acetyl-CoA + choline  (nucleus)
   Genes: CHAT

21904. MAR01105_EXP_1, EC 1.1.1.184
   leukotriene B4 + NADP+ => 12-keto-LTB4 + H+ + NADPH  (peroxisome)
   Genes: DHRS4

21905. MAR01105_EXP_2, EC 1.1.1.184
   leukotriene B4 + NADP+ => 12-keto-LTB4 + H+ + NADPH  (peroxisome)
   Genes: CBR1

21906. MAR01105_EXP_3, EC 1.1.1.184
   leukotriene B4 + NADP+ => 12-keto-LTB4 + H+ + NADPH  (peroxisome)
   Genes: CBR3

21907. MAR01106_EXP_1, EC 1.1.1.184
   leukotriene B4 + NAD+ => 12-keto-LTB4 + H+ + NADH  (peroxisome)
   Genes: DHRS4

21908. MAR01106_EXP_2, EC 1.1.1.184
   leukotriene B4 + NAD+ => 12-keto-LTB4 + H+ + NADH  (peroxisome)
   Genes: CBR1

21909. MAR01106_EXP_3, EC 1.1.1.184
   leukotriene B4 + NAD+ => 12-keto-LTB4 + H+ + NADH  (peroxisome)
   Genes: CBR3

21910. MAR01147_EXP_1, EC 1.1.1.184
   5-oxo-6-trans-LTB4 + H+ + NADPH => 6-trans-LTB4 + NADP+  (mitochondria)
   Genes: DHRS4

21911. (reversible), EC 1.1.1.184
   6-trans-LTB4 + NADP+ => 5-oxo-6-trans-LTB4 + H+ + NADPH  (mitochondria)
   Genes: DHRS4

21912. MAR01147_EXP_2, EC 1.1.1.184
   5-oxo-6-trans-LTB4 + H+ + NADPH => 6-trans-LTB4 + NADP+  (mitochondria)
   Genes: CBR1

21913. (reversible), EC 1.1.1.184
   6-trans-LTB4 + NADP+ => 5-oxo-6-trans-LTB4 + H+ + NADPH  (mitochondria)
   Genes: CBR1

21914. MAR01147_EXP_3, EC 1.1.1.184
   5-oxo-6-trans-LTB4 + H+ + NADPH => 6-trans-LTB4 + NADP+  (mitochondria)
   Genes: CBR3

21915. (reversible), EC 1.1.1.184
   6-trans-LTB4 + NADP+ => 5-oxo-6-trans-LTB4 + H+ + NADPH  (mitochondria)
   Genes: CBR3

21916. MAR01150_EXP_1
   5-oxo-6-trans-LTB4 + H+ + NADPH => 6,7-dihydro-5-oxo-LTB4 + NADP+  (mitochondria)
   Genes: CYP3A43

21917. (reversible)
   6,7-dihydro-5-oxo-LTB4 + NADP+ => 5-oxo-6-trans-LTB4 + H+ + NADPH  (mitochondria)
   Genes: CYP3A43

21918. MAR01150_EXP_10
   5-oxo-6-trans-LTB4 + H+ + NADPH => 6,7-dihydro-5-oxo-LTB4 + NADP+  (mitochondria)
   Genes: CYP2C8

21919. (reversible)
   6,7-dihydro-5-oxo-LTB4 + NADP+ => 5-oxo-6-trans-LTB4 + H+ + NADPH  (mitochondria)
   Genes: CYP2C8

21920. MAR01150_EXP_11
   5-oxo-6-trans-LTB4 + H+ + NADPH => 6,7-dihydro-5-oxo-LTB4 + NADP+  (mitochondria)
   Genes: CYP1A1

21921. (reversible)
   6,7-dihydro-5-oxo-LTB4 + NADP+ => 5-oxo-6-trans-LTB4 + H+ + NADPH  (mitochondria)
   Genes: CYP1A1

21922. MAR01150_EXP_12
   5-oxo-6-trans-LTB4 + H+ + NADPH => 6,7-dihydro-5-oxo-LTB4 + NADP+  (mitochondria)
   Genes: CYP1A2

21923. (reversible)
   6,7-dihydro-5-oxo-LTB4 + NADP+ => 5-oxo-6-trans-LTB4 + H+ + NADPH  (mitochondria)
   Genes: CYP1A2

21924. MAR01150_EXP_13
   5-oxo-6-trans-LTB4 + H+ + NADPH => 6,7-dihydro-5-oxo-LTB4 + NADP+  (mitochondria)
   Genes: CYP4B1

21925. (reversible)
   6,7-dihydro-5-oxo-LTB4 + NADP+ => 5-oxo-6-trans-LTB4 + H+ + NADPH  (mitochondria)
   Genes: CYP4B1

21926. MAR01150_EXP_14
   5-oxo-6-trans-LTB4 + H+ + NADPH => 6,7-dihydro-5-oxo-LTB4 + NADP+  (mitochondria)
   Genes: CYP2U1

21927. (reversible)
   6,7-dihydro-5-oxo-LTB4 + NADP+ => 5-oxo-6-trans-LTB4 + H+ + NADPH  (mitochondria)
   Genes: CYP2U1

21928. MAR01150_EXP_15
   5-oxo-6-trans-LTB4 + H+ + NADPH => 6,7-dihydro-5-oxo-LTB4 + NADP+  (mitochondria)
   Genes: CYP3A4

21929. (reversible)
   6,7-dihydro-5-oxo-LTB4 + NADP+ => 5-oxo-6-trans-LTB4 + H+ + NADPH  (mitochondria)
   Genes: CYP3A4

21930. MAR01150_EXP_16
   5-oxo-6-trans-LTB4 + H+ + NADPH => 6,7-dihydro-5-oxo-LTB4 + NADP+  (mitochondria)
   Genes: CYP3A7

21931. (reversible)
   6,7-dihydro-5-oxo-LTB4 + NADP+ => 5-oxo-6-trans-LTB4 + H+ + NADPH  (mitochondria)
   Genes: CYP3A7

21932. MAR01150_EXP_17
   5-oxo-6-trans-LTB4 + H+ + NADPH => 6,7-dihydro-5-oxo-LTB4 + NADP+  (mitochondria)
   Genes: CYP2S1

21933. (reversible)
   6,7-dihydro-5-oxo-LTB4 + NADP+ => 5-oxo-6-trans-LTB4 + H+ + NADPH  (mitochondria)
   Genes: CYP2S1

21934. MAR01150_EXP_18
   5-oxo-6-trans-LTB4 + H+ + NADPH => 6,7-dihydro-5-oxo-LTB4 + NADP+  (mitochondria)
   Genes: CYP4F11

21935. (reversible)
   6,7-dihydro-5-oxo-LTB4 + NADP+ => 5-oxo-6-trans-LTB4 + H+ + NADPH  (mitochondria)
   Genes: CYP4F11

21936. MAR01150_EXP_19
   5-oxo-6-trans-LTB4 + H+ + NADPH => 6,7-dihydro-5-oxo-LTB4 + NADP+  (mitochondria)
   Genes: CYP4Z1

21937. (reversible)
   6,7-dihydro-5-oxo-LTB4 + NADP+ => 5-oxo-6-trans-LTB4 + H+ + NADPH  (mitochondria)
   Genes: CYP4Z1

21938. MAR01150_EXP_2
   5-oxo-6-trans-LTB4 + H+ + NADPH => 6,7-dihydro-5-oxo-LTB4 + NADP+  (mitochondria)
   Genes: CYP2D6

21939. (reversible)
   6,7-dihydro-5-oxo-LTB4 + NADP+ => 5-oxo-6-trans-LTB4 + H+ + NADPH  (mitochondria)
   Genes: CYP2D6

21940. MAR01150_EXP_20
   5-oxo-6-trans-LTB4 + H+ + NADPH => 6,7-dihydro-5-oxo-LTB4 + NADP+  (mitochondria)
   Genes: CYP4F12

21941. (reversible)
   6,7-dihydro-5-oxo-LTB4 + NADP+ => 5-oxo-6-trans-LTB4 + H+ + NADPH  (mitochondria)
   Genes: CYP4F12

21942. MAR01150_EXP_21
   5-oxo-6-trans-LTB4 + H+ + NADPH => 6,7-dihydro-5-oxo-LTB4 + NADP+  (mitochondria)
   Genes: CYP4X1

21943. (reversible)
   6,7-dihydro-5-oxo-LTB4 + NADP+ => 5-oxo-6-trans-LTB4 + H+ + NADPH  (mitochondria)
   Genes: CYP4X1

21944. MAR01150_EXP_22
   5-oxo-6-trans-LTB4 + H+ + NADPH => 6,7-dihydro-5-oxo-LTB4 + NADP+  (mitochondria)
   Genes: CYP4F8

21945. (reversible)
   6,7-dihydro-5-oxo-LTB4 + NADP+ => 5-oxo-6-trans-LTB4 + H+ + NADPH  (mitochondria)
   Genes: CYP4F8

21946. MAR01150_EXP_23
   5-oxo-6-trans-LTB4 + H+ + NADPH => 6,7-dihydro-5-oxo-LTB4 + NADP+  (mitochondria)
   Genes: CYP2B6

21947. (reversible)
   6,7-dihydro-5-oxo-LTB4 + NADP+ => 5-oxo-6-trans-LTB4 + H+ + NADPH  (mitochondria)
   Genes: CYP2B6

21948. MAR01150_EXP_24
   5-oxo-6-trans-LTB4 + H+ + NADPH => 6,7-dihydro-5-oxo-LTB4 + NADP+  (mitochondria)
   Genes: CYP2F1

21949. (reversible)
   6,7-dihydro-5-oxo-LTB4 + NADP+ => 5-oxo-6-trans-LTB4 + H+ + NADPH  (mitochondria)
   Genes: CYP2F1

21950. MAR01150_EXP_25
   5-oxo-6-trans-LTB4 + H+ + NADPH => 6,7-dihydro-5-oxo-LTB4 + NADP+  (mitochondria)
   Genes: CYP2A13

21951. (reversible)
   6,7-dihydro-5-oxo-LTB4 + NADP+ => 5-oxo-6-trans-LTB4 + H+ + NADPH  (mitochondria)
   Genes: CYP2A13

21952. MAR01150_EXP_26
   5-oxo-6-trans-LTB4 + H+ + NADPH => 6,7-dihydro-5-oxo-LTB4 + NADP+  (mitochondria)
   Genes: CYP2A7

21953. (reversible)
   6,7-dihydro-5-oxo-LTB4 + NADP+ => 5-oxo-6-trans-LTB4 + H+ + NADPH  (mitochondria)
   Genes: CYP2A7

21954. MAR01150_EXP_27
   5-oxo-6-trans-LTB4 + H+ + NADPH => 6,7-dihydro-5-oxo-LTB4 + NADP+  (mitochondria)
   Genes: CYP2A6

21955. (reversible)
   6,7-dihydro-5-oxo-LTB4 + NADP+ => 5-oxo-6-trans-LTB4 + H+ + NADPH  (mitochondria)
   Genes: CYP2A6

21956. MAR01150_EXP_3
   5-oxo-6-trans-LTB4 + H+ + NADPH => 6,7-dihydro-5-oxo-LTB4 + NADP+  (mitochondria)
   Genes: CYP3A5

21957. (reversible)
   6,7-dihydro-5-oxo-LTB4 + NADP+ => 5-oxo-6-trans-LTB4 + H+ + NADPH  (mitochondria)
   Genes: CYP3A5

21958. MAR01150_EXP_4
   5-oxo-6-trans-LTB4 + H+ + NADPH => 6,7-dihydro-5-oxo-LTB4 + NADP+  (mitochondria)
   Genes: CYP2C18

21959. (reversible)
   6,7-dihydro-5-oxo-LTB4 + NADP+ => 5-oxo-6-trans-LTB4 + H+ + NADPH  (mitochondria)
   Genes: CYP2C18

21960. MAR01150_EXP_5
   5-oxo-6-trans-LTB4 + H+ + NADPH => 6,7-dihydro-5-oxo-LTB4 + NADP+  (mitochondria)
   Genes: CYP2E1

21961. (reversible)
   6,7-dihydro-5-oxo-LTB4 + NADP+ => 5-oxo-6-trans-LTB4 + H+ + NADPH  (mitochondria)
   Genes: CYP2E1

21962. MAR01150_EXP_6
   5-oxo-6-trans-LTB4 + H+ + NADPH => 6,7-dihydro-5-oxo-LTB4 + NADP+  (mitochondria)
   Genes: CYP2J2

21963. (reversible)
   6,7-dihydro-5-oxo-LTB4 + NADP+ => 5-oxo-6-trans-LTB4 + H+ + NADPH  (mitochondria)
   Genes: CYP2J2

21964. MAR01150_EXP_7
   5-oxo-6-trans-LTB4 + H+ + NADPH => 6,7-dihydro-5-oxo-LTB4 + NADP+  (mitochondria)
   Genes: CYP19A1

21965. (reversible)
   6,7-dihydro-5-oxo-LTB4 + NADP+ => 5-oxo-6-trans-LTB4 + H+ + NADPH  (mitochondria)
   Genes: CYP19A1

21966. MAR01150_EXP_8
   5-oxo-6-trans-LTB4 + H+ + NADPH => 6,7-dihydro-5-oxo-LTB4 + NADP+  (mitochondria)
   Genes: CYP1B1

21967. (reversible)
   6,7-dihydro-5-oxo-LTB4 + NADP+ => 5-oxo-6-trans-LTB4 + H+ + NADPH  (mitochondria)
   Genes: CYP1B1

21968. MAR01150_EXP_9
   5-oxo-6-trans-LTB4 + H+ + NADPH => 6,7-dihydro-5-oxo-LTB4 + NADP+  (mitochondria)
   Genes: CYP2C9

21969. (reversible)
   6,7-dihydro-5-oxo-LTB4 + NADP+ => 5-oxo-6-trans-LTB4 + H+ + NADPH  (mitochondria)
   Genes: CYP2C9

21970. MAR01154_EXP_1, EC 1.14.14.1
   6,7-dihydro-5-oxo-LTB4 + H+ + NADPH => 6,7-dihydro-LTB4 + NADP+  (mitochondria)
   Genes: CYP3A43

21971. (reversible), EC 1.14.14.1
   6,7-dihydro-LTB4 + NADP+ => 6,7-dihydro-5-oxo-LTB4 + H+ + NADPH  (mitochondria)
   Genes: CYP3A43

21972. MAR01154_EXP_10, EC 1.14.14.1
   6,7-dihydro-5-oxo-LTB4 + H+ + NADPH => 6,7-dihydro-LTB4 + NADP+  (mitochondria)
   Genes: CYP2C8

21973. (reversible), EC 1.14.14.1
   6,7-dihydro-LTB4 + NADP+ => 6,7-dihydro-5-oxo-LTB4 + H+ + NADPH  (mitochondria)
   Genes: CYP2C8